One subsystem of GCA_013304445.1 (dienerlab/2026_strain_course), a genome-scale metabolic model of an organism or community that the file does not name: 6 reactions and 2 genes.

1. NAD+ phosphohydrolase, EC 3.6.1.23, 3.6.1.9
   H2O + NAD -> 2 H+ + AMP + Nicotinamide ribonucleotide  (cytosol)
   Genes: JAAITA010000005_1_78

2. ATP:nicotinamide-nucleotide adenylyltransferase, EC 2.7.7.18
   ATP + Nicotinamide ribonucleotide <-> PPi + NAD  (cytosol)

3. deamido-NAD+:ammonia ligase (AMP-forming), EC 6.3.5.1
   NH3 + ATP + Deamido-NAD -> PPi + 2 H+ + NAD + AMP  (cytosol)
   Genes: JAAITA010000006_1_57

4. Deamido-NAD+:L-glutamine amido-ligase (AMP-forming), EC 6.3.5.1
   H2O + ATP + L-Glutamine + Deamido-NAD -> PPi + 2 H+ + NAD + AMP + L-Glutamate  (cytosol)
   Genes: JAAITA010000006_1_57

5. Deamino-NAD+ nucleotidohydrolase, EC 3.6.1.23, 3.6.1.9
   H2O + Deamido-NAD -> 2 H+ + AMP + Nicotinate ribonucleotide  (cytosol)
   Genes: JAAITA010000005_1_78

6. ATP:nicotinamide-nucleotide adenylyltransferase, EC 2.7.7.18
   ATP + Nicotinate ribonucleotide <-> PPi + Deamido-NAD  (cytosol)

Genes: JAAITA010000005_1_78, JAAITA010000006_1_57

Subsystem: NAD salvage pathway II (PNC IV cycle)